Tetracycline biosynthesis in Flexibacter litoralis (strain ATCC 23117 / DSM 6794 / NBRC 15988 / NCIMB 1366 / Sio-4)
Subsystem of Path2Models BMID000000142774, a genome-scale metabolic model of Flexibacter litoralis (strain ATCC 23117 / DSM 6794 / NBRC 15988 / NCIMB 1366 / Sio-4). It holds 1 reaction and 4 genes.
The model assigns no subsystems; reactions are grouped by the KEGG pathway of their KEGG reaction, so a group may be only a fragment of its pathway. Arrows are two-way because the pipeline did not curate directions.

1. Acetyl-CoA:carbon-dioxide ligase (ADP-forming), EC 6.4.1.2
   H(+) + malonyl-CoA(5-) + ADP + phosphate ⇌ acetyl-CoA(4-) + ATP + bicarbonate  (intracellular)
   Genes: Fleli_0439 or Fleli_0440 or Fleli_1607 or Fleli_1744
   KEGG R00742

Genes: Fleli_0439, Fleli_0440, Fleli_1607, Fleli_1744